(43) Vitamin B5- phosphopantothenate biosynthesis I in an organism or community that the file does not name
Subsystem of Model Exported from COBRA Toolbox (Porthmeus/MeMoMe), a genome-scale metabolic model of an organism or community that the file does not name. It holds 4 reactions.

- ATP + beta-Alanine + Pantoate → PPi + AMP + H+ + PAN in the cytosol. (R)-Pantoate:beta-alanine ligase (AMP-forming) (EC 6.3.2.1), no gene assigned.
- ATP + PAN ⇌ ADP + H+ + 4-phosphopantothenate in the cytosol. ATP:pantothenate 4'-phosphotransferase (EC 2.7.1.33), no gene assigned.
- H2O + 3-Methyl-2-oxobutanoate + 5-10-Methylenetetrahydrofolate ⇌ Tetrahydrofolate + 2-Dehydropantoate in the cytosol. 5,10-Methylenetetrahydrofolate:3-methyl-2-oxobutanoate (EC 2.1.2.11), no gene assigned.
- NADP + Pantoate ⇌ NADPH + H+ + 2-Dehydropantoate in the cytosol. (R)-Pantoate:NADP+ 2-oxidoreductase (EC 1.1.1.169), no gene assigned.